One subsystem of Model Exported from COBRA Toolbox (emilpaulitz/PCM), a genome-scale metabolic model of an organism or community that the file does not name: 4 reactions and 4 genes.

1. CBP synthase, EC 6.3.5.5
   H2O, water + 2 Adenosine 5-triphosphate + Glutamine + Bicarbonate => 2 Adenosine 5-diphosphate + Orthophosphate + Glutamate + 2 H+, proton + Carbamoyl phosphate  (chloroplast)
   Genes: ATCol_0_1G36130 and ATCol_0_3G35660
   KEGG R00575

2. Gln synthetase, EC 6.3.1.2
   Adenosine 5-triphosphate + Glutamate + Ammonia => Adenosine 5-diphosphate + Orthophosphate + Glutamine + H+, proton  (chloroplast)
   Genes: ATCol_0_5G34880
   KEGG R00253

3. Carbamoyl-phosphate:L-ornithine carbamoyltransferase, EC 2.1.3.3
   L-Ornithine + Carbamoyl phosphate => Orthophosphate + L-Citrulline  (chloroplast)
   Genes: ATCol_0_1G66160

4. Carbamoyl-phosphate:L-ornithine carbamoyltransferase (reversible), EC 2.1.3.3
   Orthophosphate + L-Citrulline => L-Ornithine + Carbamoyl phosphate  (chloroplast)
   Genes: ATCol_0_1G66160

Genes: ATCol_0_1G36130, ATCol_0_3G35660, ATCol_0_5G34880, ATCol_0_1G66160

Subsystem: MetaCyc:ornithine-citrulline shuttle